EMBL GEMs Gemella haemolysans ATCC 10379: Tyrosine, Tryptophan, and Phenylalanine Metabolism
Organism: Gemella haemolysans ATCC 10379
4 reactions and 1 gene.
The model file names no subsystems; reactions are grouped by the subsystem or pathway that their identifiers have in BiGG, VMH, KEGG or MetaCyc, so a group may be only a fragment of its pathway.

- H+ + Indolepyruvate <-> CO2 + Indole 3 acetaldehyde in the cytosol. Indole 3 pyruvate decarboxylase (EC 4.1.1.74), no gene assigned.
- 2-Oxoglutarate + L-Phenylalanine <-> L-Glutamate + Phenylpyruvate in the cytosol. Phenylalanine transaminase (EC 2.6.1.9), no gene assigned.
- Coenzyme A + Phenylpyruvate + Ferredoxin (oxidized form 4:2) <-> CO2 + H+ + Phenylacetyl-CoA + Ferredoxin (reduced form 4:2) in the cytosol. Indolepyruvate ferredoxin oxidoreductase (phenylpyvurate), no gene assigned.
- Indole + L-Serine -> H2O + L-Tryptophan in the cytosol. Tryptophan synthase (indole) (EC 4.2.1.20), encoded by trpB.